Lactobacillus mucosae LM1 (Tjmoutinho/Lactobacillus): Arginine and proline metabolism
Organism: Limosilactobacillus mucosae LM1
13 reactions and 10 genes.
The model file names no subsystems; reactions are grouped by the subsystem or pathway that their identifiers have in BiGG, VMH, KEGG or MetaCyc, so a group may be only a fragment of its pathway.

reaction | equation | compartment | EC | gene rule | PMID
rxn02374_c: L-glutamate 5-semialdehyde dehydratase (spontaneous) | L-Glutamate5-semialdehyde → H2O + H+ + 1-Pyrroline-5-carboxylate | cytosol | - | - | -
rxn00931_c: L-Proline:NADP+ 5-oxidoreductase | NADP + L-Proline ⇌ NADPH + 2 H+ + 1-Pyrroline-5-carboxylate | cytosol | 1.5.1.2 | 1130798_._3_._peg_._1046 | -
rxn00929_c: L-Proline:NAD+ 5-oxidoreductase | NAD + L-Proline ⇌ NADH + 2 H+ + 1-Pyrroline-5-carboxylate | cytosol | 1.5.1.2 | 1130798_._3_._peg_._1046 | -
rxn00395_c: L-Arginine iminohydrolase | H2O + L-Arginine → NH3 + Citrulline | cytosol | 3.5.3.6 | 1130798_._3_._peg_._274 or 1130798_._3_._peg_._274 | -
rxn01637_c: N2-Acetyl-L-ornithine:2-oxoglutarate aminotransferase | 2-Oxoglutarate + N-Acetylornithine ⇌ L-Glutamate + 2-Acetamido-5-oxopentanoate | cytosol | 2.6.1.11 | 1130798_._3_._peg_._1018 | -
rxn00192_c: Acetyl-CoA:L-glutamate N-acetyltransferase | Acetyl-CoA + L-Glutamate → CoA + H+ + N-Acetyl-L-glutamate | cytosol | 2.3.1.1 | 1130798_._3_._peg_._1020 | -
rxn01636_c: N2-Acetyl-L-ornithine:L-glutamate N-acetyltransferase | L-Glutamate + N-Acetylornithine ⇌ Ornithine + N-Acetyl-L-glutamate | cytosol | 2.3.1.35 | 1130798_._3_._peg_._1020 | -
rxn01461_c: L-Arginine:4-aminobutanoate amidinotransferase | L-Arginine + GABA ⇌ Ornithine + 4-Guanidinobutanoate | cytosol | 2.1.4.1 | 1130798_._3_._peg_._1128 | -
rxn01019_c: Carbamoyl-phosphate:L-ornithine carbamoyltransferase | Ornithine + Carbamoylphosphate → Phosphate + H+ + Citrulline | cytosol | 2.1.3.3 | 1130798_._3_._peg_._1768 | -
rxn05012_c: carbamoyl-phosphate:N2-acetyl-L-ornithine carbamoyltransferase | Carbamoylphosphate + N-Acetylornithine → Phosphate + H+ + N-Acetyl-L-citrulline | cytosol | 2.1.3.9 | 1130798_._3_._peg_._1127 | -
rxn02927_c: N2-succinyl-L-arginine iminohydrolase (decarboxylating) | 2 H2O + 2 H+ + N2-Succinyl-L-arginine → CO2 + 2 NH3 + N2-Succinyl-L-ornithine | cytosol | 2.6.1.69, 3.5.3.23 | 1130798_._3_._peg_._274 | -
rxn02465_c: N-acetyl-L-glutamate-5-semialdehyde:NADP+ 5-oxidoreductase (phosphrylating) | NADPH + H+ + n-acetylglutamyl-phosphate → NADP + Phosphate + 2-Acetamido-5-oxopentanoate | cytosol | 1.2.1.38 | 1130798_._3_._peg_._1021 | -
rxn00002_c: Urea-1-carboxylate amidohydrolase | H2O + 3 H+ + Allophanate → 2 CO2 + 2 NH3 | cytosol | 3.5.1.54 | 1130798_._3_._peg_._758 and 1130798_._3_._peg_._759 | -

Genes: 1130798_._3_._peg_._1020, 1130798_._3_._peg_._274, 1130798_._3_._peg_._1018, 1130798_._3_._peg_._1046, 1130798_._3_._peg_._1127, 1130798_._3_._peg_._1128, 1130798_._3_._peg_._1021, 1130798_._3_._peg_._758, 1130798_._3_._peg_._759, 1130798_._3_._peg_._1768